One subsystem of AGORA2 Streptococcus mitis B6, a genome-scale metabolic model of Streptococcus mitis B6, version 2.01: 6 reactions and 8 genes.

reaction | equation | compartment | EC | gene rule | PMID
4-Hydroxy-L-threonine synthase | H2O + O-Phospho-4-hydroxy-L-threonine → 4-Hydroxy-L-threonine + phosphate | cytosol | 4.2.3.1 | YP_003445346.1 or smi_0193 | -
Erythrose 4-phosphate dehydrogenase | D-Erythrose 4-phosphate + H2O + NAD+ ⇌ 4-Phospho-D-erythronate + 2 H+ + NADH | cytosol | 1.2.1.72 | 365659.3.230.peg | -
Pyridoxine biosynthesis glutamine amidotransferase | Glyceraldehyde 3-phosphate + L-glutamine + D-ribulose 5-phosphate(2-) → L-glutamate + 3 H2O + H+ + phosphate + Pyridoxal 5-phosphate | cytosol | 2.4.2.- | smi_1388 or smi_1389 | -
Pyridoxamine Kinase | ATP + Pyridoxamine → ADP + H+ + Pyridoxamine 5-phosphate | cytosol | 2.7.1.35 | smi_0774 or YP_003445889.1 | -
Pyridoxal Kinase | ATP + Pyridoxal → ADP + H+ + Pyridoxal 5-phosphate | cytosol | 2.7.1.35 | 365659.3.656_12.peg | -
Pyridoxine Kinase | ATP + Pyridoxine → ADP + H+ + Pyridoxine 5-phosphate | cytosol | 2.7.1.35 | smi_0774 or YP_003445889.1 | -

Genes: YP_003445346.1, smi_0193, 365659.3.230.peg, smi_1388, smi_1389, smi_0774, YP_003445889.1, 365659.3.656_12.peg

Subsystem: Vitamin B6 metabolism